AGORA2 Porphyromonas uenonis 60 3: Vitamin B12 metabolism
Organism: Porphyromonas uenonis 60 3
24 reactions and 24 genes.
Reactions are grouped by the subsystem they have in other AGORA2 strains.

1. Cobinamide adenyltransferase (CBIAT), EC 2.5.1.17
   ATP + Cobinamide + H+ <=> Adenosyl cobinamide + triphosphate(5-)  (cytoplasm)
   Genes: g.2611.peg.430
   MetaNetX MNXR81868

2. Adenosyl cobinamide kinase (ADOCBIK), EC 2.7.1.156
   Adenosyl cobinamide + ATP => Adenosyl cobinamide phosphate + ADP + H+  (cytoplasm)
   Genes: g.2611.peg.153
   MetaNetX MNXR81559

3. Adenosyl cobinamide phosphate guanyltransferase (ACBIPGT), EC 2.7.1.156
   Adenosyl cobinamide phosphate + GTP + H+ => Adenosine-GDP-cobinamide + Diphosphate  (cytoplasm)
   Genes: 596327.3.218_35.peg
   MetaNetX MNXR356

4. Adenosylcobalamin 5-phosphate synthase (ADOCBLS), EC 3.1.3.73
   Adenosine-GDP-cobinamide + N1-(alpha-D-ribosyl)-5,6-dimethylbenzimidazole => Adenosylcobalamin + GMP + H+  (cytoplasm)
   Genes: 596327.3.220_37.peg
   MetaNetX MNXR81563

5. Adenosyl cobinamide kinase (GTP) (ADOCBIK2), EC 2.7.1.156
   Adenosyl cobinamide + GTP => Adenosyl cobinamide phosphate + GDP + H+  (cytoplasm)
   Genes: g.2611.peg.153
   MetaNetX MNXR85460

6. precorrin-3B C17-methyltransferase (CPC3MT), EC 2.1.1.131
   S-Adenosyl-L-methionine + cobalt-precorrin 3 => S-Adenosyl-L-homocysteine + cobalt-precorrin 4  (cytoplasm)
   Genes: 596327.3.1333_9.peg or 596327.3.1335_9.peg
   MetaNetX MNXR68567

7. Precorrin-5 C1-methyltransferase, step 2 (CPC5MT2)
   S-Adenosyl-L-methionine + Cobalt-precorrin-5b => S-Adenosyl-L-homocysteine + cobalt-precorrin 6  (cytoplasm)
   Genes: 596327.3.50_15_13.peg
   MetaNetX MNXR71638

8. precorrin-6A reductase (CPC6R), EC 1.3.1.54
   cobalt-precorrin 6 + H+ + NADPH => cobalt-dihydro-precorrin 6 + NADP+  (cytoplasm)
   Genes: 596327.3.50_15_13.peg
   MetaNetX MNXR82030

9. precorrin-6Y C5,15-methyltransferase (decarboxylating) (CPC6MT), EC 2.1.1.132
   2 S-Adenosyl-L-methionine + cobalt-dihydro-precorrin 6 => 2 S-Adenosyl-L-homocysteine + CO2 + cobalt-precorrin 8 + H+  (cytoplasm)
   Genes: 596327.3.1334_21_17.peg
   MetaNetX MNXR71639

10. Cob(II)yrinate a,c-diamide synthase (glutamine-hydrolysing) (CYRDAS), EC 6.3.1.-
   2 ATP + Cobyrinate + 2 L-glutamine + H2O => 2 ADP + Cob(II)yrinate a,c diamide + 2 L-glutamate + H+ + Diphosphate  (cytoplasm)
   Genes: 596327.3.51_27.peg
   MetaNetX MNXR82083

11. cob(II)yrinic acid a,c-diamide reductase (CYRDAR), EC 1.16.8.1
   2 Cob(II)yrinate a,c diamide + NADH => 2 Cob(I)yrinate a,c diamide + H+ + NAD+  (cytoplasm)
   Genes: 596327.3.peg.1139 or 596327.3.peg.137
   MetaNetX MNXR71302

12. cob(I)yrinic acid a,c-diamide adenosyltransferase (CYRDAAT), EC 2.5.1.17
   ATP + Cob(I)yrinate a,c diamide + H+ => Adenosyl cobyrinate diamide + triphosphate(5-)  (cytoplasm)
   Genes: 596327.3.1139_29.peg or 596327.3.137_31.peg
   MetaNetX MNXR82082

13. adenosylcobyric acid synthase (glutamine-hydrolysing) (ADCYRS), EC 6.3.5.10
   Adenosyl cobyrinate diamide + 4 ATP + 4 L-glutamine + 4 H2O => adenosyl-cobyric acid + 4 ADP + 4 L-glutamate + 4 H+ + 4 phosphate  (cytoplasm)
   Genes: 596327.3.222.peg
   MetaNetX MNXR81554

14. adenosylcobinamide-phosphate synthase (ADCPS2), EC 6.3.1.10
   adenosyl-cobyric acid + D-1-Aminopropan-2-ol O-phosphate + ATP => Adenosyl cobinamide phosphate + ADP + H+ + phosphate  (cytoplasm)
   Genes: 596327.3.224_33.peg
   MetaNetX MNXR469

15. precorrin-3B C17-methyltransferase (PC17M), EC 2.1.1.131
   S-Adenosyl-L-methionine + Precorrin 3B => S-Adenosyl-L-homocysteine + 3 H+ + Precorrin 4  (cytoplasm)
   Genes: 596327.3.1333_9.peg or 596327.3.1335_9.peg
   MetaNetX MNXR4114

16. precorrin-4 C11-methyltransferase (PC11M), EC 2.1.1.133
   S-Adenosyl-L-methionine + Precorrin 4 => S-Adenosyl-L-homocysteine + H+ + Precorrin 5  (cytoplasm)
   Genes: 596327.3.1335_9.peg
   MetaNetX MNXR4113

17. precorrin-2 C20-methyltransferase (PC20M), EC 2.1.1.130
   S-Adenosyl-L-methionine + dihydrosirohydrochlorin => S-Adenosyl-L-homocysteine + H+ + Precorrin 3 A  (cytoplasm)
   Genes: 596327.3.1336.peg
   MetaNetX MNXR4115

18. precorrin-6A reductase (PC6AR), EC 1.3.1.54
   H+ + NADPH + Precorrin 6A => NADP+ + Precorrin 6B  (cytoplasm)
   Genes: 596327.3.50_15_13.peg
   MetaNetX MNXR83575

19. precorrin-6Y C5,15-methyltransferase (decarboxylating) (PC6YM), EC 2.1.1.132
   2 S-Adenosyl-L-methionine + Precorrin 6B => 2 S-Adenosyl-L-homocysteine + CO2 + 2 H+ + Precorrin 8  (cytoplasm)
   Genes: 596327.3.1334_21_17.peg
   MetaNetX MNXR82040

20. Hydrogenobyrinate  <=> Hydrogenobyrinate a,c diamide (R05224), EC 6.3.5.9, 6.3.5.11
   2 ATP + 2 L-glutamine + H2O + Hydrogenobyrinate => 2 ADP + 2 L-glutamate + H+ + Hydrogenobyrinate a,c diamide + Diphosphate  (cytoplasm)
   Genes: 596327.3.51_27.peg
   MetaNetX MNXR69835

21. alpha-ribazole 5-phosphate phosphatase (RZ5PP), EC 3.1.3.-
   N1-(5-Phospho-alpha-D-ribosyl)-5,6-dimethylbenzimidazole + H2O => phosphate + N1-(alpha-D-ribosyl)-5,6-dimethylbenzimidazole  (cytoplasm)
   Genes: g.2611.peg.183 or g.2611.peg.1186 or g.2611.peg.153
   MetaNetX MNXR4671

22. sirohydrochlorin cobaltochelatase (SHCHCC), EC 4.99.1.3
   Co2+ + dihydrosirohydrochlorin => cobalt-precorrin 2 + 3 H+  (cytoplasm)
   Genes: 596327.3.peg.1338 or 596327.3.peg.883
   MetaNetX MNXR82402

23. sirohydrochlorin cobaltochelatase, irreversible (SHCHCC2), EC 4.99.1.3
   Co2+ + sirohydrochlorin => cobalt-precorrin 2 + H+  (cytoplasm)
   Genes: 596327.3.1338_3.peg or 596327.3.883_3.peg
   MetaNetX MNXR85382

24. threonine-phosphate decarboxylase (THRPD), EC 4.1.1.81
   H+ + L-Threonine O-3-phosphate => D-1-Aminopropan-2-ol O-phosphate + CO2  (cytoplasm)
   Genes: 596327.3.223.peg or 596327.3.913.peg
   MetaNetX MNXR5061